Ascorbate and aldarate metabolism in Bacillus amyloliquefaciens Y2
Subsystem of Path2Models BMID000000142839, a genome-scale metabolic model of Bacillus amyloliquefaciens Y2. It holds 2 reactions and 3 genes.
The model assigns no subsystems; reactions are grouped by the KEGG pathway of their KEGG reaction, so a group may be only a fragment of its pathway. Arrows are two-way because the pipeline did not curate directions.

reaction | equation | compartment | EC | gene rule | PMID
L-ribulose-5-phosphate 4-epimerase | D-xylulose 5-phosphate(2-) <-> L-ribulose 5-phosphate(2-) | intracellular | 5.1.3.4 | MUS_3153 | -
UDP-glucose:NAD+ 6-oxidoreductase | H2O + UDP-D-glucose(2-) + 2 NAD(+) <-> 3 H(+) + 2 NADH(2-) + UDP-alpha-D-glucuronate(3-) | intracellular | 1.1.1.22 | MUS_3901 or MUS_3987 | -

Genes: MUS_3153, MUS_3901, MUS_3987